One subsystem of Path2Models BMID000000142051, a genome-scale metabolic model of Chlamydia psittaci GR9: 8 reactions and 6 genes.
The model assigns no subsystems; reactions are grouped by the KEGG pathway of their KEGG reaction, so a group may be only a fragment of its pathway. Arrows are two-way because the pipeline did not curate directions.

- 3-phospho-D-glycerate <=> 2-phospho-D-glycerate in the intracellular. 2-Phospho-D-glycerate 2,3-phosphomutase (EC 5.4.2.1, 5.4.2.4), encoded by B598_0968. KEGG R01518.
- ATP + L-aspartate(1-) <=> 4-phosphonato-L-aspartic acid(2-) + ADP in the intracellular. ATP:L-aspartate 4-phosphotransferase (EC 2.7.2.4), encoded by B598_0758. KEGG R00480.
- H(+) + 4-phosphonato-L-aspartic acid(2-) + NADPH <=> L-aspartate 4-semialdehyde + NADP(+) + phosphate in the intracellular. L-Aspartate-4-semialdehyde:NADP+ oxidoreductase (phosphorylating) (EC 1.2.1.11), encoded by B598_0759. KEGG R02291.
- H(+) + NADH(2-) + lipoylprotein <=> dihydrolipoylprotein + NAD(+) in the intracellular. dihydrolipoylprotein:NAD+ oxidoreductase (EC 1.8.1.4), encoded by B598_1000. KEGG R03815.
- NH4(+) + dihydrolipoylprotein + (6R)-5,10-methylenetetrahydrofolate <=> (6S)-5,6,7,8-tetrahydrofolate + S(8)-aminomethyldihydrolipoylprotein in the intracellular. S-aminomethyldihydrolipoylprotein:(6S)-tetrahydrofolate aminomethyltransferase (ammonia-forming) (EC 2.1.2.10), encoded by B598_0254. KEGG R04125.
- (6R)-5,10-methylenetetrahydrofolate + H2O + glycine <=> L-serine + (6S)-5,6,7,8-tetrahydrofolate in the intracellular. 5,10-Methylenetetrahydrofolate:glycine hydroxymethyltransferase (EC 2.1.2.1), encoded by B598_0254. KEGG R00945.
- H(+) + CMP + 3-sn-phosphatidyl-L-serine <=> a CDP-diacylglycerol + L-serine in the intracellular. CDP-diacylglycerol:L-serine 3-phosphatidyltransferase (EC 2.7.8.8), encoded by B598_0828. KEGG R01800.
- L-serine + glyoxylate <=> glycine + 3-hydroxypyruvate in the intracellular. L-Serine:glyoxylate aminotransferase (EC 2.6.1.45), encoded by B598_0254. KEGG R00588.

Genes: B598_0968, B598_0758, B598_0254, B598_0759, B598_1000, B598_0828

Subsystem: Glycine, serine and threonine metabolism